AGORA2 Streptococcus oralis SK313: Glycerophospholipid metabolism
Organism: Streptococcus oralis SK313
115 reactions and 12 genes.

- 14-methyl-hexa-decanoyl-ACP + CoA <=> acyl carrier protein + fa12coa,Anteiso-C17:0 CoA Anteisoheptadecanoyl-CoA in the cytosol. 14-methyl-hexa-decanoyl-ACP[acyl-carrier-protein] transferase (EC 2.3.1.180), encoded by Streptococcus_oralis_SK313__.RAST.CDS.1389. MetaNetX MNXR53361.
- 2-methylbutanoyl-CoA(4-) + acyl carrier protein <=> 2-methylbutanoyl-ACP,2-methylbutyryl-ACP + CoA in the cytosol. 2-methylbutanoyl-CoA[acyl-carrier-protein] transferase (EC 2.3.1.180), encoded by Streptococcus_oralis_SK313__.RAST.CDS.1389. MetaNetX MNXR53357.
- 12-methyl-tetra-decanoyl-ACP + CoA <=> acyl carrier protein + fa4coa,Anteiso-C15:0 CoA Anteisopentadecanoyl-CoA in the cytosol. 12-methyl-tetra-decanoyl-ACP[acyl-carrier-protein] transferase (EC 2.3.1.180), encoded by Streptococcus_oralis_SK313__.RAST.CDS.1389. MetaNetX MNXR53360.
- acyl carrier protein + isobutyryl-CoA(4-) <=> 2-methylpropionyl-ACP,isobutyryl-ACP + CoA in the cytosol. 2-methylpropionyl-CoA[acyl-carrier-protein] transferase (EC 2.3.1.180), encoded by Streptococcus_oralis_SK313__.RAST.CDS.1389. MetaNetX MNXR53359.
- 14-methyl-pentadecanoyl-ACP + CoA <=> acyl carrier protein + fa6coa,Iso-C16:0 CoA Isohexadecanoyl-CoA in the cytosol. 14-methyl-pentadecanoyl-ACP[acyl-carrier-protein] transferase (EC 2.3.1.180), encoded by Streptococcus_oralis_SK313__.RAST.CDS.1389. MetaNetX MNXR53365.
- 15-methyl-hexa-decanoyl-ACP + CoA <=> acyl carrier protein + fa11coa, Iso-C17:0 CoA Isoheptadecanoyl-CoA in the cytosol. 15-methyl-hexa-decanoyl-ACP[acyl-carrier-protein] transferase (EC 2.3.1.180), encoded by Streptococcus_oralis_SK313__.RAST.CDS.1389. MetaNetX MNXR53363.
- 13-methyl-tetra-decanoyl-ACP + CoA <=> acyl carrier protein + fa3coa,Iso-C15:0 CoA Isopentadecanoyl-CoA in the cytosol. 13-methyl-tetra-decanoyl-ACP[acyl-carrier-protein] transferase (EC 2.3.1.180), encoded by Streptococcus_oralis_SK313__.RAST.CDS.1389. MetaNetX MNXR53362.
- 12-methyl-tridecanoyl-ACP + CoA <=> acyl carrier protein + fa1coa,Iso-C14:0 CoA Isotetradecanoyl-CoA in the cytosol. 12-methyl-tridecanoyl-ACP[acyl-carrier-protein] transferase (EC 2.3.1.180), encoded by Streptococcus_oralis_SK313__.RAST.CDS.1389. MetaNetX MNXR53364.
- acyl carrier protein + Isovaleryl-CoA <=> 3-methylbutanoyl-ACP,isovaleryl-ACP + CoA in the cytosol. 3-methylbutanoyl-CoA[acyl-carrier-protein] transferase (EC 2.3.1.180), encoded by Streptococcus_oralis_SK313__.RAST.CDS.1389. MetaNetX MNXR53358.
- CoA + Palmitoyl-ACP (n-C16:0ACP) <=> acyl carrier protein + Palmitoyl-CoA (n-C16:0CoA) in the cytosol. hexadecanoyl-ACP[acyl-carrier-protein] transferase (EC 2.3.1.180), encoded by Streptococcus_oralis_SK313__.RAST.CDS.1389. MetaNetX MNXR78083.
- CoA + Octadecanoyl-ACP (n-C18:0ACP) <=> acyl carrier protein + Stearoyl-CoA (n-C18:0CoA) in the cytosol. stearyl-ACP[acyl-carrier-protein] transferase (EC 2.3.1.180), encoded by Streptococcus_oralis_SK313__.RAST.CDS.1389. MetaNetX MNXR53368.
- CoA + Myristoyl-ACP (n-C14:0ACP) <=> acyl carrier protein + Tetradecanoyl-CoA (n-C14:0CoA) in the cytosol. tetradecanoyl-ACP[acyl-carrier-protein] transferase (EC 2.3.1.180), encoded by Streptococcus_oralis_SK313__.RAST.CDS.1389. MetaNetX MNXR53366.
- 1-tetradecanoyl-sn-glycerol 3-phosphate + Tetradecanoyl-CoA (n-C14:0CoA) => CoA + 1,2-ditetradecanoyl-sn-glycerol 3-phosphate in the cytosol. myristoyl-1-acylglycerol-3-phosphate O-acyltransferase (EC 2.3.1.51), encoded by Streptococcus_oralis_SK313__.RAST.CDS.348. MetaNetX MNXR94333.
- CTP + H+ + 1,2-ditetradecanoyl-sn-glycerol 3-phosphate => CDP-1,2-ditetradecanoylglycerol + Diphosphate in the cytosol. CDP-diacylglycerol synthetase (n-C14:0) (EC 2.7.7.41), encoded by Streptococcus_oralis_SK313__.RAST.CDS.1538. MetaNetX MNXR82152.
- CDP-1,2-ditetradecanoylglycerol + Glycerol 3-phosphate => CMP + H+ + Phosphatidylglycerophosphate (ditetradecanoyl, n-C14:0) in the cytosol. Phosphatidylglycerol synthase (n-C14:0) (EC 2.7.8.5), encoded by Streptococcus_oralis_SK313__.RAST.CDS.1769. MetaNetX MNXR69693.
- H2O + Phosphatidylglycerophosphate (ditetradecanoyl, n-C14:0) => Phosphatidylglycerol (ditetradecanoyl, n-C14:0) + phosphate in the cytosol. phosphatidylglycerol phosphate phosphatase (n-C14:0) (EC 3.1.3.27), encoded by Streptococcus_oralis_SK313__.RAST.CDS.1500. MetaNetX MNXR94243.
- 2 Phosphatidylglycerol (ditetradecanoyl, n-C14:0) <=> cardiolipin (tetratetradecanoyl, n-C14:0) + Glycerol in the cytosol. myristoyl-cardiolipin synthase (EC 2.7.8.-), encoded by Streptococcus_oralis_SK313__.RAST.CDS.1593. MetaNetX MNXR94338.
- 2 Phosphatidylglycerol (dihexadecanoyl, n-C16:0) <=> cardiolipin (tetrahexadecanoyl, n-C16:0) + Glycerol in the cytosol. palmitoyl-cardiolipin synthase (EC 2.7.8.-), encoded by Streptococcus_oralis_SK313__.RAST.CDS.1593. MetaNetX MNXR80553.
- 2 Phosphatidylglycerol (dioctadecanoyl, n-C18:0) <=> cardiolipin (tetraoctadecanoyl, n-C18:0) + Glycerol in the cytosol. stearoyl-cardiolipin synthase (EC 2.7.8.-), encoded by Streptococcus_oralis_SK313__.RAST.CDS.1593. MetaNetX MNXR80555.
- 2 Phosphatidylglycerol (12-methyl-tetradecanoyl, anteiso-C15) <=> cardiolipin (12-methyl-tetradecanoyl, anteiso-C15) + Glycerol in the cytosol. anteisopentadecanoyl-cardiolipin synthase (EC 2.7.8.-), encoded by Streptococcus_oralis_SK313__.RAST.CDS.1593. MetaNetX MNXR80560.
- 2 Phosphatidylglycerol (14-methyl-hexadecanoyl, anteiso-C17) <=> cardiolipin (14-methyl-hexadecanoyl, anteiso-C17) + Glycerol in the cytosol. anteisoheptadecanoyl-cardiolipin synthase (EC 2.7.8.-), encoded by Streptococcus_oralis_SK313__.RAST.CDS.1593. MetaNetX MNXR80557.
- 2 Phosphatidylglycerol (12-methyltridecanoyl, iso-C14) <=> cardiolipin (12-methyl-tridecanoyl, iso-C14) + Glycerol in the cytosol. isotetradecanoyl-cardiolipin synthase (EC 2.7.8.-), encoded by Streptococcus_oralis_SK313__.RAST.CDS.1593. MetaNetX MNXR80558.
- 2 Phosphatidylglycerol (13-methyltetradecanoyl, iso-C15) <=> cardiolipin (13-methyl-tetradecanoyl, iso-C15) + Glycerol in the cytosol. isopentadecanoyl-cardiolipin synthase (EC 2.7.8.-), encoded by Streptococcus_oralis_SK313__.RAST.CDS.1593. MetaNetX MNXR80559.
- 2 Phosphatidylglycerol (14-methylpentadecanoyl, iso-C16) <=> cardiolipin (14-methyl-pentadecanoyl, iso-C16) + Glycerol in the cytosol. isohexadecanoyl-cardiolipin synthase (EC 2.7.8.-), encoded by Streptococcus_oralis_SK313__.RAST.CDS.1593. MetaNetX MNXR80561.
- 2 Phosphatidylglycerol (15-methyl-hexadecanoyl, iso-C17) <=> cardiolipin (15-methyl-hexadecanoyl, iso-C17) + Glycerol in the cytosol. isoheptadecanoyl-cardiolipin synthase (EC 2.7.8.-), encoded by Streptococcus_oralis_SK313__.RAST.CDS.1593. MetaNetX MNXR80556.
- 1-octadecanoyl-sn-glycerol 3-phosphate + Stearoyl-CoA (n-C18:0CoA) => CoA + 1,2-dioctadecanoyl-sn-glycerol 3-phosphate in the cytosol. stearoyl-1-acylglycerol-3-phosphate O-acyltransferase (EC 2.3.1.51), encoded by Streptococcus_oralis_SK313__.RAST.CDS.348. MetaNetX MNXR94334.
- CTP + H+ + 1,2-dioctadecanoyl-sn-glycerol 3-phosphate => CDP-1,2-dioctadecanoylglycerol + Diphosphate in the cytosol. CDP-diacylglycerol synthetase (n-C18:0) (EC 2.7.7.41), encoded by Streptococcus_oralis_SK313__.RAST.CDS.1538. MetaNetX MNXR82154.
- CDP-1,2-dioctadecanoylglycerol + Glycerol 3-phosphate => CMP + H+ + Phosphatidylglycerophosphate (dioctadecanoyl, n-C18:0) in the cytosol. Phosphatidylglycerol synthase (n-C18:0) (EC 2.7.8.5), encoded by Streptococcus_oralis_SK313__.RAST.CDS.1769. MetaNetX MNXR69698.
- H2O + Phosphatidylglycerophosphate (dioctadecanoyl, n-C18:0) => Phosphatidylglycerol (dioctadecanoyl, n-C18:0) + phosphate in the cytosol. phosphatidylglycerol phosphate phosphatase (n-C18:0) (EC 3.1.3.27), encoded by Streptococcus_oralis_SK313__.RAST.CDS.1500. MetaNetX MNXR69686.
- CDP-1,2-dioctadecanoylglycerol + L-serine => CMP + H+ + phosphatidylserine (dioctadecanoyl, n-C18:0) in the cytosol. Phosphatidylserine syntase (n-C18:0) (EC 2.7.8.8), no gene assigned. MetaNetX MNXR69817.
- H+ + phosphatidylserine (dioctadecanoyl, n-C18:0) => CO2 + phosphatidylethanolamine (dioctadecanoyl, n-C18:0) in the cytosol. Phosphatidylserine decarboxylase (n-C18:0) (EC 4.1.1.65), no gene assigned. MetaNetX MNXR69806.
- 1-hexadecanoyl-sn-glycerol 3-phosphate + Palmitoyl-CoA (n-C16:0CoA) => CoA + 1,2-dihexadecanoyl-sn-glycerol 3-phosphate in the cytosol. palmitoyl-1-acylglycerol-3-phosphate O-acyltransferase (EC 2.3.1.51), encoded by Streptococcus_oralis_SK313__.RAST.CDS.348. MetaNetX MNXR94332.
- CTP + H+ + 1,2-dihexadecanoyl-sn-glycerol 3-phosphate => CDP-1,2-dihexadecanoylglycerol + Diphosphate in the cytosol. CDP-diacylglycerol synthetase (n-C16:0) (EC 2.7.7.41), encoded by Streptococcus_oralis_SK313__.RAST.CDS.1538. MetaNetX MNXR82153.
- CDP-1,2-dihexadecanoylglycerol + Glycerol 3-phosphate => CMP + H+ + Phosphatidylglycerophosphate (dihexadecanoyl, n-C16:0) in the cytosol. Phosphatidylglycerol synthase (n-C16:0) (EC 2.7.8.5), encoded by Streptococcus_oralis_SK313__.RAST.CDS.1769. MetaNetX MNXR69695.
- H2O + Phosphatidylglycerophosphate (dihexadecanoyl, n-C16:0) => Phosphatidylglycerol (dihexadecanoyl, n-C16:0) + phosphate in the cytosol. phosphatidylglycerol phosphate phosphatase (n-C16:0) (EC 3.1.3.27), encoded by Streptococcus_oralis_SK313__.RAST.CDS.1500. MetaNetX MNXR69683.
- 1-isotetradecanoyl-sn-glycerol 3-phosphate (12-methyl-tridecanoyl, iso-C14) + fa1coa,Iso-C14:0 CoA Isotetradecanoyl-CoA => CoA + H+ + 1,2-diisotetradecanoyl-sn-glycerol 3-phosphate (12-methyl-tridecanoyl, iso-C14) in the cytosol. isotetradecanoyl-1-acylglycerol-3-phosphate O-acyltransferase (EC 2.3.1.51), encoded by Streptococcus_oralis_SK313__.RAST.CDS.348. MetaNetX MNXR28673.
- CTP + H+ + 1,2-diisotetradecanoyl-sn-glycerol 3-phosphate (12-methyl-tridecanoyl, iso-C14) => CDP-1,2-diisotetradecanoylglycerol (12-methyl-tridecanoyl, iso-C14) + Diphosphate in the cytosol. isotetradecanoyl-phosphatidate cytidylyltransferase (EC 2.7.7.41), encoded by Streptococcus_oralis_SK313__.RAST.CDS.1538. MetaNetX MNXR80503.
- CDP-1,2-diisotetradecanoylglycerol (12-methyl-tridecanoyl, iso-C14) + Glycerol 3-phosphate => CMP + H+ + Phosphatidylglycerophosphate (12-methyltridecanoyl, iso-C14) in the cytosol. isotetradecanoyl-CDPdiacylglycerolsn-glycerol-3-phosphate 3-phosphatidyltransferase (EC 2.7.8.5), encoded by Streptococcus_oralis_SK313__.RAST.CDS.1769. MetaNetX MNXR28718.
- H2O + Phosphatidylglycerophosphate (12-methyltridecanoyl, iso-C14) => Phosphatidylglycerol (12-methyltridecanoyl, iso-C14) + phosphate in the cytosol. isotetradecanoyl-Phosphatidylglycerophosphate phosphohydrolase (EC 3.1.3.27), encoded by Streptococcus_oralis_SK313__.RAST.CDS.1500. MetaNetX MNXR28724.
- Glycerol 3-phosphate + H+ + fa1coa,Iso-C14:0 CoA Isotetradecanoyl-CoA => 1-isotetradecanoyl-sn-glycerol 3-phosphate (12-methyl-tridecanoyl, iso-C14) + CoA in the cytosol. isotetradecanoyl-glycerol-3-phosphate O-acyltransferase (EC 2.3.1.15), encoded by Streptococcus_oralis_SK313__.RAST.CDS.68 and Streptococcus_oralis_SK313__.RAST.CDS.599. MetaNetX MNXR28664.
- 1-isopentadecanoyl-sn-glycerol 3-phosphate (13-methyl-tetradecanoyl, iso-C15) + fa3coa,Iso-C15:0 CoA Isopentadecanoyl-CoA => CoA + H+ + 1,2-diisopentadecanoyl-sn-glycerol 3-phosphate (13-methyl-tetradecanoyl, iso-C15) in the cytosol. isopentadecanoyl-1-acylglycerol-3-phosphate O-acyltransferase (EC 2.3.1.51), encoded by Streptococcus_oralis_SK313__.RAST.CDS.348. MetaNetX MNXR28674.
- CTP + H+ + 1,2-diisopentadecanoyl-sn-glycerol 3-phosphate (13-methyl-tetradecanoyl, iso-C15) => CDP-1,2-diisopentadecanoylglycerol (13-methyl-tetradecanoyl, iso-C15) + Diphosphate in the cytosol. isopentadecanoyl-phosphatidate cytidylyltransferase (EC 2.7.7.41), encoded by Streptococcus_oralis_SK313__.RAST.CDS.1538. MetaNetX MNXR80504.
- CDP-1,2-diisopentadecanoylglycerol (13-methyl-tetradecanoyl, iso-C15) + Glycerol 3-phosphate => CMP + H+ + Phosphatidylglycerophosphate (13-methyltetradecanoyl, iso-C15) in the cytosol. isopentadecanoyl-CDPdiacylglycerolsn-glycerol-3-phosphate 3-phosphatidyltransferase (EC 2.7.8.5), encoded by Streptococcus_oralis_SK313__.RAST.CDS.1769. MetaNetX MNXR28719.
- H2O + Phosphatidylglycerophosphate (13-methyltetradecanoyl, iso-C15) => Phosphatidylglycerol (13-methyltetradecanoyl, iso-C15) + phosphate in the cytosol. isopentadecanoyl-Phosphatidylglycerophosphate phosphohydrolase (EC 3.1.3.27), encoded by Streptococcus_oralis_SK313__.RAST.CDS.1500. MetaNetX MNXR28725.
- Glycerol 3-phosphate + H+ + fa3coa,Iso-C15:0 CoA Isopentadecanoyl-CoA => 1-isopentadecanoyl-sn-glycerol 3-phosphate (13-methyl-tetradecanoyl, iso-C15) + CoA in the cytosol. isopentadecanoyl-glycerol-3-phosphate O-acyltransferase (EC 2.3.1.15), encoded by Streptococcus_oralis_SK313__.RAST.CDS.68 and Streptococcus_oralis_SK313__.RAST.CDS.599. MetaNetX MNXR28665.
- 1-isoheptadecanoyl-sn-glycerol 3-phosphate (15-methyl-hexadecanoyl, iso-C17) + fa11coa, Iso-C17:0 CoA Isoheptadecanoyl-CoA => CoA + 1,2-diisoheptadecanoyl-sn-glycerol 3-phosphate (15-methyl-hexadecanoyl, iso-C17) in the cytosol. isoheptadecanoyl-1-acylglycerol-3-phosphate O-acyltransferase (EC 2.3.1.51), encoded by Streptococcus_oralis_SK313__.RAST.CDS.348. MetaNetX MNXR28672.
- CTP + H+ + 1,2-diisoheptadecanoyl-sn-glycerol 3-phosphate (15-methyl-hexadecanoyl, iso-C17) => CDP-1,2-diisoheptadecanoylglycerol (15-methyl-hexadecanoyl, iso-C17) + Diphosphate in the cytosol. isoheptadecanoyl-phosphatidate cytidylyltransferase (EC 2.7.7.41), encoded by Streptococcus_oralis_SK313__.RAST.CDS.1538. MetaNetX MNXR80501.
- CDP-1,2-diisoheptadecanoylglycerol (15-methyl-hexadecanoyl, iso-C17) + Glycerol 3-phosphate => CMP + H+ + Phosphatidylglycerophosphate (15-methyl-hexadecanoyl, iso-C17) in the cytosol. isoheptadecanoyl-CDPdiacylglycerolsn-glycerol-3-phosphate 3-phosphatidyltransferase (EC 2.7.8.5), encoded by Streptococcus_oralis_SK313__.RAST.CDS.1769. MetaNetX MNXR28716.
- H2O + Phosphatidylglycerophosphate (15-methyl-hexadecanoyl, iso-C17) => Phosphatidylglycerol (15-methyl-hexadecanoyl, iso-C17) + phosphate in the cytosol. isoheptadecanoyl-Phosphatidylglycerophosphate phosphohydrolase (EC 3.1.3.27), encoded by Streptococcus_oralis_SK313__.RAST.CDS.1500. MetaNetX MNXR28722.
- CDP-1,2-diisoheptadecanoylglycerol (15-methyl-hexadecanoyl, iso-C17) + L-serine => CMP + H+ + Phosphatidylserine (15-methyl-hexadecanoyl, iso-C17) in the cytosol. isoheptadecanoyl-CDPdiacylglycerol-serine O-phosphatidyltransferase (EC 2.7.8.8), no gene assigned. MetaNetX MNXR28683.
- H+ + Phosphatidylserine (15-methyl-hexadecanoyl, iso-C17) => CO2 + Phosphatidylethanolamine (15-methyl-hexadecanoyl, iso-C17) in the cytosol. isoheptadecanoyl-phosphatidylserine decarboxylase (EC 4.1.1.65), no gene assigned. MetaNetX MNXR28689.
- Glycerol 3-phosphate + fa11coa, Iso-C17:0 CoA Isoheptadecanoyl-CoA => 1-isoheptadecanoyl-sn-glycerol 3-phosphate (15-methyl-hexadecanoyl, iso-C17) + CoA in the cytosol. isoheptadecanoyl-glycerol-3-phosphate O-acyltransferase (EC 2.3.1.15), encoded by Streptococcus_oralis_SK313__.RAST.CDS.599 and Streptococcus_oralis_SK313__.RAST.CDS.68. MetaNetX MNXR28662.
- 1-isohexadecanoyl-sn-glycerol 3-phosphate (14-methyl-pentadecanoyl, iso-C16) + fa6coa,Iso-C16:0 CoA Isohexadecanoyl-CoA => CoA + H+ + 1,2-diisohexadecanoyl-sn-glycerol 3-phosphate (14-methyl-pentadecanoyl, iso-C16) in the cytosol. isohexadecanoyl-1-acylglycerol-3-phosphate O-acyltransferase (EC 2.3.1.51), encoded by Streptococcus_oralis_SK313__.RAST.CDS.348. MetaNetX MNXR28676.
- CTP + H+ + 1,2-diisohexadecanoyl-sn-glycerol 3-phosphate (14-methyl-pentadecanoyl, iso-C16) => CDP-1,2-diisohexadecanoylglycerol (14-methyl-pentadecanoyl, iso-C16) + Diphosphate in the cytosol. isohexadecanoyl-phosphatidate cytidylyltransferase (EC 2.7.7.41), encoded by Streptococcus_oralis_SK313__.RAST.CDS.1538. MetaNetX MNXR80506.
- CDP-1,2-diisohexadecanoylglycerol (14-methyl-pentadecanoyl, iso-C16) + Glycerol 3-phosphate => CMP + H+ + Phosphatidylglycerophosphate (14-methylpentadecanoyl, iso-C16) in the cytosol. isohexadecanoyl-CDPdiacylglycerolsn-glycerol-3-phosphate 3-phosphatidyltransferase (EC 2.7.8.5), encoded by Streptococcus_oralis_SK313__.RAST.CDS.1769. MetaNetX MNXR28721.
- H2O + Phosphatidylglycerophosphate (14-methylpentadecanoyl, iso-C16) => Phosphatidylglycerol (14-methylpentadecanoyl, iso-C16) + phosphate in the cytosol. isohexadecanoyl-Phosphatidylglycerophosphate phosphohydrolase (EC 3.1.3.27), encoded by Streptococcus_oralis_SK313__.RAST.CDS.1500. MetaNetX MNXR28727.
- Glycerol 3-phosphate + H+ + fa6coa,Iso-C16:0 CoA Isohexadecanoyl-CoA => 1-isohexadecanoyl-sn-glycerol 3-phosphate (14-methyl-pentadecanoyl, iso-C16) + CoA in the cytosol. isohexadecanoyl-glycerol-3-phosphate O-acyltransferase (EC 2.3.1.15), encoded by Streptococcus_oralis_SK313__.RAST.CDS.68 and Streptococcus_oralis_SK313__.RAST.CDS.599. MetaNetX MNXR28667.
- 1-anteisopentadecanoyl-sn-glycerol 3-phosphate (12-methyl-tetradecanoyl, anteiso-C15) + fa4coa,Anteiso-C15:0 CoA Anteisopentadecanoyl-CoA => CoA + H+ + 1,2-dianteisopentadecanoyl-sn-glycerol 3-phosphate (12-methyl-tetradecanoyl, anteiso-C15) in the cytosol. anteisopentadecanoyl-1-acylglycerol-3-phosphate O-acyltransferase (EC 2.3.1.51), encoded by Streptococcus_oralis_SK313__.RAST.CDS.348. MetaNetX MNXR28675.
- CTP + H+ + 1,2-dianteisopentadecanoyl-sn-glycerol 3-phosphate (12-methyl-tetradecanoyl, anteiso-C15) => CDP-1,2-dianteisopentadecanoylglycerol (12-methyl-tetradecanoyl, anteiso-C15) + Diphosphate in the cytosol. anteisopentadecanoyl-phosphatidate cytidylyltransferase (EC 2.7.7.41), encoded by Streptococcus_oralis_SK313__.RAST.CDS.1538. MetaNetX MNXR80505.
- CDP-1,2-dianteisopentadecanoylglycerol (12-methyl-tetradecanoyl, anteiso-C15) + Glycerol 3-phosphate => CMP + H+ + Phosphatidylglycerophosphate (12-methyl-tetradecanoyl, anteiso-C15) in the cytosol. anteisopentadecanoyl-CDPdiacylglycerolsn-glycerol-3-phosphate 3-phosphatidyltransferase (EC 2.7.8.5), encoded by Streptococcus_oralis_SK313__.RAST.CDS.1769. MetaNetX MNXR28720.
- H2O + Phosphatidylglycerophosphate (12-methyl-tetradecanoyl, anteiso-C15) => Phosphatidylglycerol (12-methyl-tetradecanoyl, anteiso-C15) + phosphate in the cytosol. anteisopentadecanoyl-Phosphatidylglycerophosphate phosphohydrolase (EC 3.1.3.27), encoded by Streptococcus_oralis_SK313__.RAST.CDS.1500. MetaNetX MNXR28726.
- fa4coa,Anteiso-C15:0 CoA Anteisopentadecanoyl-CoA + Glycerol 3-phosphate + H+ => 1-anteisopentadecanoyl-sn-glycerol 3-phosphate (12-methyl-tetradecanoyl, anteiso-C15) + CoA in the cytosol. anteisopentadecanoyl-glycerol-3-phosphate O-acyltransferase (EC 2.3.1.15), encoded by Streptococcus_oralis_SK313__.RAST.CDS.599 and Streptococcus_oralis_SK313__.RAST.CDS.68. MetaNetX MNXR28666.
- 1-anteisoheptadecanoyl-sn-glycerol 3-phosphate (14-methyl-hexadecanoyl, anteiso-C17) + fa12coa,Anteiso-C17:0 CoA Anteisoheptadecanoyl-CoA => CoA + 1,2-dianteisoheptadecanoyl-sn-glycerol 3-phosphate (14-methyl-hexadecanoyl, anteiso-C17) in the cytosol. anteisoheptadecanoyl-1-acylglycerol-3-phosphate O-acyltransferase (EC 2.3.1.51), encoded by Streptococcus_oralis_SK313__.RAST.CDS.348. MetaNetX MNXR28671.
- CTP + H+ + 1,2-dianteisoheptadecanoyl-sn-glycerol 3-phosphate (14-methyl-hexadecanoyl, anteiso-C17) => CDP-1,2-dianteisoheptadecanoylglycerol (14-methyl-hexadecanoyl, anteiso-C17) + Diphosphate in the cytosol. anteisoheptadecanoyl-phosphatidate cytidylyltransferase (EC 2.7.7.41), encoded by Streptococcus_oralis_SK313__.RAST.CDS.1538. MetaNetX MNXR80502.
- CDP-1,2-dianteisoheptadecanoylglycerol (14-methyl-hexadecanoyl, anteiso-C17) + Glycerol 3-phosphate => CMP + H+ + Phosphatidylglycerophosphate (14-methyl-hexadecanoyl, anteiso-C17) in the cytosol. anteisoheptadecanoyl-CDPdiacylglycerolsn-glycerol-3-phosphate 3-phosphatidyltransferase (EC 2.7.8.5), encoded by Streptococcus_oralis_SK313__.RAST.CDS.1769. MetaNetX MNXR28717.
- H2O + Phosphatidylglycerophosphate (14-methyl-hexadecanoyl, anteiso-C17) => Phosphatidylglycerol (14-methyl-hexadecanoyl, anteiso-C17) + phosphate in the cytosol. anteisoheptadecanoyl-Phosphatidylglycerophosphate phosphohydrolase (EC 3.1.3.27), encoded by Streptococcus_oralis_SK313__.RAST.CDS.1500. MetaNetX MNXR28723.
- CDP-1,2-dianteisoheptadecanoylglycerol (14-methyl-hexadecanoyl, anteiso-C17) + L-serine => CMP + H+ + Phosphatidylserine (14-methyl-hexadecanoyl, anteiso-C17) in the cytosol. anteisoheptadecanoyl-CDPdiacylglycerol-serine O-phosphatidyltransferase (EC 2.7.8.8), no gene assigned. MetaNetX MNXR28684.
- H+ + Phosphatidylserine (14-methyl-hexadecanoyl, anteiso-C17) => CO2 + Phosphatidylethanolamine (14-methyl-hexadecanoyl, anteiso-C17) in the cytosol. anteisoheptadecanoyl-phosphatidylserine decarboxylase (EC 4.1.1.65), no gene assigned. MetaNetX MNXR28690.
- fa12coa,Anteiso-C17:0 CoA Anteisoheptadecanoyl-CoA + Glycerol 3-phosphate => 1-anteisoheptadecanoyl-sn-glycerol 3-phosphate (14-methyl-hexadecanoyl, anteiso-C17) + CoA in the cytosol. anteisoheptadecanoyl-glycerol-3-phosphate O-acyltransferase (EC 2.3.1.15), encoded by Streptococcus_oralis_SK313__.RAST.CDS.68 and Streptococcus_oralis_SK313__.RAST.CDS.599. MetaNetX MNXR28663.
- Acetyl-CoA + H2O + 2,3,4,5-Tetrahydrodipicolinate <=> N Acetyl L 2 amino 6 oxopimelate + CoA in the cytosol. apolipoprotein N acyl transferase (EC 2.3.1.-), encoded by Streptococcus_oralis_SK313__.RAST.CDS.177. MetaNetX MNXR7835.
- 1,2-Diacyl-sn-glycerol (didodecanoyl, n-C12:0) + ATP => ADP + H+ + 1,2-didodecanoyl-sn-glycerol 3-phosphate in the cytosol. diacylglycerol kinase (n-C12:0) (EC 2.7.1.107), encoded by Streptococcus_oralis_SK313__.RAST.CDS.976. MetaNetX MNXR94179.
- CTP + H+ + 1,2-didodecanoyl-sn-glycerol 3-phosphate => CDP-1,2-didodecanoylglycerol + Diphosphate in the cytosol. CDP-diacylglycerol synthetase (n-C12:0) (EC 2.7.7.41), encoded by Streptococcus_oralis_SK313__.RAST.CDS.1538. MetaNetX MNXR68647.
- CDP-1,2-didodecanoylglycerol + Glycerol 3-phosphate => CMP + H+ + Phosphatidylglycerophosphate (didodecanoyl, n-C12:0) in the cytosol. Phosphatidylglycerol synthase (n-C12:0) (EC 2.7.8.5), encoded by Streptococcus_oralis_SK313__.RAST.CDS.1769. MetaNetX MNXR69692.
- H2O + Phosphatidylglycerophosphate (didodecanoyl, n-C12:0) => Phosphatidylglycerol (didodecanoyl, n-C12:0) + phosphate in the cytosol. phosphatidylglycerol phosphate phosphatase (n-C14:0) (EC 3.1.3.27), encoded by Streptococcus_oralis_SK313__.RAST.CDS.1500. MetaNetX MNXR69680.
- 1,2-Diacyl-sn-glycerol (ditetradecanoyl, n-C14:0) + ATP => ADP + H+ + 1,2-ditetradecanoyl-sn-glycerol 3-phosphate in the cytosol. diacylglycerol kinase (n-C14:0) (EC 2.7.1.107), encoded by Streptococcus_oralis_SK313__.RAST.CDS.976. MetaNetX MNXR94180.
- 1,2-Diacyl-sn-glycerol (ditetradec-7-enoyl, n-C14:1) + ATP => ADP + H+ + 1,2-ditetradec-7-enoyl-sn-glycerol 3-phosphate in the cytosol. diacylglycerol kinase (n-C14:1) (EC 2.7.1.107), encoded by Streptococcus_oralis_SK313__.RAST.CDS.976. MetaNetX MNXR94181.
- CTP + H+ + 1,2-ditetradec-7-enoyl-sn-glycerol 3-phosphate => CDP-1,2-ditetradec-7-enoylglycerol + Diphosphate in the cytosol. CDP-diacylglycerol synthetase (n-C14:1) (EC 2.7.7.41), encoded by Streptococcus_oralis_SK313__.RAST.CDS.1538. MetaNetX MNXR68649.
- CDP-1,2-ditetradec-7-enoylglycerol + Glycerol 3-phosphate => CMP + H+ + Phosphatidylglycerophosphate (ditetradec-7-enoyl, n-C14:1) in the cytosol. Phosphatidylglycerol synthase (n-C14:1) (EC 2.7.8.5), encoded by Streptococcus_oralis_SK313__.RAST.CDS.1769. MetaNetX MNXR69694.
- H2O + Phosphatidylglycerophosphate (ditetradec-7-enoyl, n-C14:1) => Phosphatidylglycerol (ditetradec-7-enoyl, n-C14:1) + phosphate in the cytosol. phosphatidylglycerol phosphate phosphatase (n-C14:1) (EC 3.1.3.27), encoded by Streptococcus_oralis_SK313__.RAST.CDS.1500. MetaNetX MNXR94244.
- 1,2-Diacyl-sn-glycerol (dihexadecanoyl, n-C16:0) + ATP => ADP + H+ + 1,2-dihexadecanoyl-sn-glycerol 3-phosphate in the cytosol. diacylglycerol kinase (n-C16:0) (EC 2.7.1.107), encoded by Streptococcus_oralis_SK313__.RAST.CDS.976. MetaNetX MNXR82117.
- 1,2-Diacyl-sn-glycerol (dihexadec-9-enoyl, n-C16:1) + ATP => ADP + H+ + 1,2-dihexadec-9-enoyl-sn-glycerol 3-phosphate in the cytosol. diacylglycerol kinase (n-C16:1) (EC 2.7.1.107), encoded by Streptococcus_oralis_SK313__.RAST.CDS.976. MetaNetX MNXR94182.
- CTP + H+ + 1,2-dihexadec-9-enoyl-sn-glycerol 3-phosphate => CDP-1,2-dihexadec-9-enoylglycerol + Diphosphate in the cytosol. CDP-diacylglycerol synthetase (n-C16:1) (EC 2.7.7.41), encoded by Streptococcus_oralis_SK313__.RAST.CDS.1538. MetaNetX MNXR68652.
- CDP-1,2-dihexadec-9-enoylglycerol + Glycerol 3-phosphate => CMP + H+ + Phosphatidylglycerophosphate (dihexadec-9-enoyl, n-C16:1) in the cytosol. Phosphatidylglycerol synthase (n-C16:1) (EC 2.7.8.5), encoded by Streptococcus_oralis_SK313__.RAST.CDS.1769. MetaNetX MNXR69697.
- H2O + Phosphatidylglycerophosphate (dihexadec-9-enoyl, n-C16:1) => Phosphatidylglycerol (dihexadec-9-enoyl, n-C16:1) + phosphate in the cytosol. phosphatidylglycerol phosphate phosphatase (n-C16:1) (EC 3.1.3.27), encoded by Streptococcus_oralis_SK313__.RAST.CDS.1500. MetaNetX MNXR69685.
- 1,2-Diacyl-sn-glycerol (dioctadecanoyl, n-C18:0) + ATP => ADP + H+ + 1,2-dioctadecanoyl-sn-glycerol 3-phosphate in the cytosol. diacylglycerol kinase (n-C18:0) (EC 2.7.1.107), encoded by Streptococcus_oralis_SK313__.RAST.CDS.976. MetaNetX MNXR94183.
- 1,2-Diacyl-sn-glycerol (dioctadec-11-enoyl, n-C18:1) + ATP => ADP + H+ + 1,2-dioctadec-11-enoyl-sn-glycerol 3-phosphate in the cytosol. diacylglycerol kinase (n-C18:1) (EC 2.7.1.107), encoded by Streptococcus_oralis_SK313__.RAST.CDS.976. MetaNetX MNXR94184.
- CTP + H+ + 1,2-dioctadec-11-enoyl-sn-glycerol 3-phosphate => CDP-1,2-dioctadec-11-enoylglycerol + Diphosphate in the cytosol. CDP-diacylglycerol synthetase (n-C18:1) (EC 2.7.7.41), encoded by Streptococcus_oralis_SK313__.RAST.CDS.1538. MetaNetX MNXR68654.
- CDP-1,2-dioctadec-11-enoylglycerol + Glycerol 3-phosphate => CMP + H+ + Phosphatidylglycerophosphate (dioctadec-11-enoyl, n-C18:1) in the cytosol. Phosphatidylglycerol synthase (n-C18:1) (EC 2.7.8.5), encoded by Streptococcus_oralis_SK313__.RAST.CDS.1769. MetaNetX MNXR69699.
- H2O + Phosphatidylglycerophosphate (dioctadec-11-enoyl, n-C18:1) => Phosphatidylglycerol (dioctadec-11-enoyl, n-C18:1) + phosphate in the cytosol. phosphatidylglycerol phosphate phosphatase (n-C18:1) (EC 3.1.3.27), encoded by Streptococcus_oralis_SK313__.RAST.CDS.1500. MetaNetX MNXR69687.
- sn-Glycero-3-phosphocholine + H2O => Choline + Glycerol 3-phosphate + H+ in the cytosol. Glycerophosphodiester Phosphodiesterase (Glycerophosphocholine) (EC 3.1.4.2, 3.1.4.46), encoded by Streptococcus_oralis_SK313__.RAST.CDS.894. Rhea 16064; KEGG R01030; MetaNetX MNXR100410.
- Dodecanoyl-ACP (n-C12:0ACP) + Glycerol 3-phosphate => 1-acyl-sn-glycerol 3-phosphate(2-) + acyl carrier protein in the cytosol. glycerol-3-phosphate acyltransferase (C12:0) (EC 2.3.1.15), encoded by Streptococcus_oralis_SK313__.RAST.CDS.599 and Streptococcus_oralis_SK313__.RAST.CDS.68. MetaNetX MNXR55513.
- 1-acyl-sn-glycerol 3-phosphate(2-) + Dodecanoyl-ACP (n-C12:0ACP) => acyl carrier protein + 1,2-didodecanoyl-sn-glycerol 3-phosphate in the cytosol. 1-tetradecanoyl-sn-glycerol 3-phosphate O-acyltransferase (n-C12:0) (EC 2.3.1.51), encoded by Streptococcus_oralis_SK313__.RAST.CDS.348. MetaNetX MNXR68311.
- Glycerol 3-phosphate + Myristoyl-ACP (n-C14:0ACP) => 1-tetradecanoyl-sn-glycerol 3-phosphate + acyl carrier protein in the cytosol. glycerol-3-phosphate acyltransferase (C14:0) (EC 2.3.1.15), encoded by Streptococcus_oralis_SK313__.RAST.CDS.68 and Streptococcus_oralis_SK313__.RAST.CDS.599. MetaNetX MNXR69065.
- 1-tetradecanoyl-sn-glycerol 3-phosphate + Myristoyl-ACP (n-C14:0ACP) => acyl carrier protein + 1,2-ditetradecanoyl-sn-glycerol 3-phosphate in the cytosol. 1-tetradecanoyl-sn-glycerol 3-phosphate O-acyltransferase (n-C14:0) (EC 2.3.1.51), encoded by Streptococcus_oralis_SK313__.RAST.CDS.348. MetaNetX MNXR81582.
- Glycerol 3-phosphate + cis-tetradec-7-enoyl-[acyl-carrier protein] (n-C14:1) => 1-tetradec-7-enoyl-sn-glycerol 3-phosphate + acyl carrier protein in the cytosol. glycerol-3-phosphate acyltransferase (C14:1) (EC 2.3.1.15), encoded by Streptococcus_oralis_SK313__.RAST.CDS.68 and Streptococcus_oralis_SK313__.RAST.CDS.599. MetaNetX MNXR69066.
- 1-tetradec-7-enoyl-sn-glycerol 3-phosphate + cis-tetradec-7-enoyl-[acyl-carrier protein] (n-C14:1) => acyl carrier protein + 1,2-ditetradec-7-enoyl-sn-glycerol 3-phosphate in the cytosol. 1-tetradec-7-enoyl-sn-glycerol 3-phosphate O-acyltransferase (n-C14:1) (EC 2.3.1.51), encoded by Streptococcus_oralis_SK313__.RAST.CDS.348. MetaNetX MNXR68313.
- Glycerol 3-phosphate + Palmitoyl-ACP (n-C16:0ACP) => 1-hexadecanoyl-sn-glycerol 3-phosphate + acyl carrier protein in the cytosol. glycerol-3-phosphate acyltransferase (C16:0) (EC 2.3.1.15), encoded by Streptococcus_oralis_SK313__.RAST.CDS.68 and Streptococcus_oralis_SK313__.RAST.CDS.599. MetaNetX MNXR69067.
- 1-hexadecanoyl-sn-glycerol 3-phosphate + Palmitoyl-ACP (n-C16:0ACP) => acyl carrier protein + 1,2-dihexadecanoyl-sn-glycerol 3-phosphate in the cytosol. 1-hexadecanoyl-sn-glycerol 3-phosphate O-acyltransferase (n-C16:0) (EC 2.3.1.51), encoded by Streptococcus_oralis_SK313__.RAST.CDS.348. MetaNetX MNXR81583.
- Glycerol 3-phosphate + cis-hexadec-9-enoyl-[acyl-carrier protein] (n-C16:1) => 1-hexadec-9-enoyl-sn-glycerol 3-phosphate + acyl carrier protein in the cytosol. glycerol-3-phosphate acyltransferase (C16:1) (EC 2.3.1.15), encoded by Streptococcus_oralis_SK313__.RAST.CDS.68 and Streptococcus_oralis_SK313__.RAST.CDS.599. MetaNetX MNXR82925.
- 1-hexadec-9-enoyl-sn-glycerol 3-phosphate + cis-hexadec-9-enoyl-[acyl-carrier protein] (n-C16:1) => acyl carrier protein + 1,2-dihexadec-9-enoyl-sn-glycerol 3-phosphate in the cytosol. 1-hexadec-7-enoyl-sn-glycerol 3-phosphate O-acyltransferase (n-C16:1) (EC 2.3.1.51), encoded by Streptococcus_oralis_SK313__.RAST.CDS.348. MetaNetX MNXR81585.
- Glycerol 3-phosphate + Octadecanoyl-ACP (n-C18:0ACP) => 1-octadecanoyl-sn-glycerol 3-phosphate + acyl carrier protein in the cytosol. glycerol-3-phosphate acyltransferase (C18:0) (EC 2.3.1.15), encoded by Streptococcus_oralis_SK313__.RAST.CDS.599 and Streptococcus_oralis_SK313__.RAST.CDS.68. MetaNetX MNXR82926.
- 1-octadecanoyl-sn-glycerol 3-phosphate + Octadecanoyl-ACP (n-C18:0ACP) => acyl carrier protein + 1,2-dioctadecanoyl-sn-glycerol 3-phosphate in the cytosol. 1-octadecanoyl-sn-glycerol 3-phosphate O-acyltransferase (n-C18:0) (EC 2.3.1.51), encoded by Streptococcus_oralis_SK313__.RAST.CDS.348. MetaNetX MNXR81586.
- Glycerol 3-phosphate + cis-octadec-11-enoyl-[acyl-carrier protein] (n-C18:1) => 1-octadec-11-enoyl-sn-glycerol 3-phosphate + acyl carrier protein in the cytosol. glycerol-3-phosphate acyltransferase (C18:1) (EC 2.3.1.15), encoded by Streptococcus_oralis_SK313__.RAST.CDS.599 and Streptococcus_oralis_SK313__.RAST.CDS.68. MetaNetX MNXR82928.
- 1-octadec-11-enoyl-sn-glycerol 3-phosphate + cis-octadec-11-enoyl-[acyl-carrier protein] (n-C18:1) => acyl carrier protein + 1,2-dioctadec-11-enoyl-sn-glycerol 3-phosphate in the cytosol. 1-octadec-7-enoyl-sn-glycerol 3-phosphate O-acyltransferase (n-C18:1) (EC 2.3.1.51), encoded by Streptococcus_oralis_SK313__.RAST.CDS.348. MetaNetX MNXR81588.
- CTP + Glycerol 3-phosphate + H+ => CDPglycerol + Diphosphate in the cytosol. glycerol-3-phosphate cytidylyltransferase (EC 2.7.7.39), no gene assigned. MetaNetX MNXR99874.
- Glycerol 3-phosphate + NAD+ <=> Dihydroxyacetone phosphate + H+ + NADH in the cytosol. Glycerol-3-Phosphate Dehydrogenase (NAD) (EC 1.1.1.94), encoded by Streptococcus_oralis_SK313__.RAST.CDS.187. MetaNetX MNXR2438.
- Glycerol 3-phosphate + NADP+ => Dihydroxyacetone phosphate + H+ + NADPH in the cytosol. glycerol-3-phosphate dehydrogenase (NADP) (EC 1.1.1.94), encoded by Streptococcus_oralis_SK313__.RAST.CDS.187. Rhea 11099; KEGG R00844; MetaNetX MNXR99877.
- sn-Glycero-3-phosphoethanolamine + H2O => Ethanolamine + Glycerol 3-phosphate + H+ in the cytosol. Glycerophosphodiester phosphodiesterase (Glycerophosphoethanolamine) (EC 3.1.4.46), encoded by Streptococcus_oralis_SK313__.RAST.CDS.894. MetaNetX MNXR2803.
- Glycerophosphoglycerol + H2O => Glycerol 3-phosphate + Glycerol + H+ in the cytosol. Glycerophosphodiester phosphodiesterase (Glycerophosphoglycerol) (EC 3.1.4.46), encoded by Streptococcus_oralis_SK313__.RAST.CDS.894. MetaNetX MNXR69183.
- 1,2-Dianteisoheptadecanoyl-sn-glycerol + ATP => ADP + H+ + 1,2-dianteisoheptadecanoyl-sn-glycerol 3-phosphate (14-methyl-hexadecanoyl, anteiso-C17) in the cytosol. anteisoheptadecanoyl-Diacylglycerol kinase (EC 2.7.1.107), encoded by Streptococcus_oralis_SK313__.RAST.CDS.976. MetaNetX MNXR28711.
- 1,2-Dianteisopentadecanoyl-sn-glycerol + ATP => ADP + H+ + 1,2-dianteisopentadecanoyl-sn-glycerol 3-phosphate (12-methyl-tetradecanoyl, anteiso-C15) in the cytosol. anteisopentadecanoyl-Diacylglycerol kinase (EC 2.7.1.107), encoded by Streptococcus_oralis_SK313__.RAST.CDS.976. MetaNetX MNXR28714.
- 1,2-Diisoheptadecanoyl-sn-glycerol + ATP => ADP + H+ + 1,2-diisoheptadecanoyl-sn-glycerol 3-phosphate (15-methyl-hexadecanoyl, iso-C17) in the cytosol. isoheptadecanoyl-Diacylglycerol kinase (EC 2.7.1.107), encoded by Streptococcus_oralis_SK313__.RAST.CDS.976. MetaNetX MNXR28710.
- 1,2-Diisohexadecanoyl-sn-glycerol + ATP => ADP + H+ + 1,2-diisohexadecanoyl-sn-glycerol 3-phosphate (14-methyl-pentadecanoyl, iso-C16) in the cytosol. isohexadecanoyl-Diacylglycerol kinase (EC 2.7.1.107), encoded by Streptococcus_oralis_SK313__.RAST.CDS.976. MetaNetX MNXR28715.
- 1,2-Diisopentadecanoyl-sn-glycerol + ATP => ADP + H+ + 1,2-diisopentadecanoyl-sn-glycerol 3-phosphate (13-methyl-tetradecanoyl, iso-C15) in the cytosol. isopentadecanoyl-Diacylglycerol kinase (EC 2.7.1.107), encoded by Streptococcus_oralis_SK313__.RAST.CDS.976. MetaNetX MNXR28713.
- 1,2-Diisotetradecanoyl-sn-glycerol + ATP => ADP + H+ + 1,2-diisotetradecanoyl-sn-glycerol 3-phosphate (12-methyl-tridecanoyl, iso-C14) in the cytosol. isotetradecanoyl-Diacylglycerol kinase (EC 2.7.1.107), encoded by Streptococcus_oralis_SK313__.RAST.CDS.976. MetaNetX MNXR28712.

Genes: Streptococcus_oralis_SK313__.RAST.CDS.1389, Streptococcus_oralis_SK313__.RAST.CDS.348, Streptococcus_oralis_SK313__.RAST.CDS.177, Streptococcus_oralis_SK313__.RAST.CDS.1593, Streptococcus_oralis_SK313__.RAST.CDS.976, Streptococcus_oralis_SK313__.RAST.CDS.1538, Streptococcus_oralis_SK313__.RAST.CDS.599, Streptococcus_oralis_SK313__.RAST.CDS.68, Streptococcus_oralis_SK313__.RAST.CDS.187, Streptococcus_oralis_SK313__.RAST.CDS.894, Streptococcus_oralis_SK313__.RAST.CDS.1500, Streptococcus_oralis_SK313__.RAST.CDS.1769